Fatty acid degradation in Haemophilus parainfluenzae (strain T3T1)
Subsystem of Path2Models BMID000000141154, a genome-scale metabolic model of Haemophilus parainfluenzae (strain T3T1). It holds 3 reactions and 5 genes.
The model assigns no subsystems; reactions are grouped by the KEGG pathway of their KEGG reaction, so a group may be only a fragment of its pathway. Arrows are two-way because the pipeline did not curate directions.

- ATP + oleate + holo-[acyl-carrier protein] <=> diphosphate(3-) + AMP + acyl-[acyl-carrier protein] in the intracellular. Long-chain-fatty-acid:[acyl-carrier-protein] ligase (AMP-forming) (EC 6.2.1.20), encoded by PARA_18730.
- diphosphate(3-) + AMP + palmitoyl-CoA <=> palmitate + CoA + ATP in the intracellular. Palmitate:CoA ligase (AMP-forming) (EC 6.2.1.12, 6.2.1.3), encoded by PARA_00020 or PARA_17270 or MetaCyc_GH07_1766_MONOMER.
- H(+) + NADH(2-) + aldehyde <=> NAD(+) + a primary alcohol in the intracellular. primary_alcohol:NAD+ oxidoreductase (EC 1.1.1.1, 1.1.1.71), encoded by MetaCyc_GH07_327_MONOMER.

Genes: PARA_18730, PARA_00020, PARA_17270, MetaCyc_GH07_1766_MONOMER, MetaCyc_GH07_327_MONOMER